# Biosynthesis of secondary metabolites - Candidatus Vesicomyidisocius calyptogenae (part 2 of 2)
KEGG pathway vok01110
Organism: Candidatus Vesicomyidisocius calyptogenae (Prokaryotes > Bacteria > other Gammaproteobacteria > Vesicomyidisocius)
Derived from the reference map by orthology, which does not show that the pathway is active here.

[Further reactions]
* Glyoxylate + L-Glutamate <=> 2-Oxoglutarate + Glycine. Glycine + 2-Oxoglutarate <=> Glyoxylate + L-Glutamate (R00372, EC 2.6.1.44). Catalysed by alanine-glyoxylate transaminase / serine-glyoxylate transaminase / serine-pyruvate transaminase: COSY_0293.
* Glycine <=> L-Serine. 5,10-Methylenetetrahydrofolate + Glycine + H2O <=> Tetrahydrofolate + L-Serine (R00945, EC 2.1.2.1). Catalysed by glycine hydroxymethyltransferase: glyA (COSY_0584).
* L-Serine + Glyoxylate <=> Hydroxypyruvate + Glycine (R00588, EC 2.6.1.45). Catalysed by alanine-glyoxylate transaminase / serine-glyoxylate transaminase / serine-pyruvate transaminase: COSY_0293.
* Glycine <=> Ammonia. Glycine + Tetrahydrofolate + NAD+ <=> 5,10-Methylenetetrahydrofolate + Ammonia + CO2 + NADH + H+ (R01221, EC 1.4.1.27). Catalysed by dihydrolipoyl dehydrogenase: lpdA (COSY_0864); glycine cleavage system T protein (aminomethyltransferase): gcvT (COSY_0830); glycine cleavage system H protein: gcvH (COSY_0829).
* Demethylmenaquinol <=> Menaquinol. Demethylmenaquinol + S-Adenosyl-L-methionine <=> Menaquinol + S-Adenosyl-L-homocysteine (R09736, EC 2.1.1.163). Catalysed by demethylmenaquinone methyltransferase / 2-methoxy-6-polyprenyl-1,4-benzoquinol methylase: ubiE.
* D-Mannose 6-phosphate <=> D-Mannose 1-phosphate (R01818, EC 5.4.2.8). Catalysed by phosphomannomutase / phosphoglucomutase: COSY_0423.
* Anthraniloyl-CoA <=> 2-Methylquinolin-4-ol. Anthraniloyl-CoA + 2 Malonyl-CoA <=> 2-Methylquinolin-4-ol + 3 CO2 + 3 CoA (R12049, EC 2.3.1.-). Catalysed by acyl carrier protein: acpP (COSY_0520).
* Indoleglycerol phosphate <=> Indole. Indoleglycerol phosphate <=> Indole + D-Glyceraldehyde 3-phosphate (R02340, EC 4.2.1.20). Catalysed by tryptophan synthase alpha chain: trpA; tryptophan synthase beta chain: trpB.
* L-Methionine <=> S-Adenosyl-L-methionine. Orthophosphate + Diphosphate + S-Adenosyl-L-methionine <=> ATP + L-Methionine + H2O (R00177, EC 2.5.1.6). Catalysed by S-adenosylmethionine synthetase: metK (COSY_0683).
* Acetyl-CoA + Oxaloacetate <=> Citrate. Citrate + CoA <=> Acetyl-CoA + H2O + Oxaloacetate (R00351, EC 2.3.3.5). Catalysed by 2-methylcitrate synthase: gltA (COSY_0962).
* Citrate <=> cis-Aconitate. Citrate <=> cis-Aconitate + H2O (R01325, EC 4.2.1.3). Catalysed by aconitate hydratase 2 / 2-methylisocitrate dehydratase: acnB (COSY_0887).
* cis-Aconitate <=> Isocitrate. Isocitrate <=> cis-Aconitate + H2O (R01900, EC 4.2.1.3). Catalysed by aconitate hydratase 2 / 2-methylisocitrate dehydratase: acnB.
* L-Serine <=> O-Acetyl-L-serine. L-Serine + Acetyl-CoA <=> O-Acetyl-L-serine + CoA (R00586, EC 2.3.1.30). Catalysed by serine O-acetyltransferase: cysE (COSY_0534).
* Chorismate <=> Prephenate (R01715, EC 5.4.99.5). Catalysed by chorismate mutase / prephenate dehydratase: pheA (COSY_0579).
* Prephenate <=> Phenylpyruvate. Prephenate <=> Phenylpyruvate + H2O + CO2 (R01373, EC 4.2.1.51). Catalysed by chorismate mutase / prephenate dehydratase: pheA.
* Phenylpyruvate <=> L-Phenylalanine. L-Phenylalanine + 2-Oxoglutarate <=> Phenylpyruvate + L-Glutamate (R00694, EC 2.6.1.1, 2.6.1.9). Catalysed by aspartate aminotransferase: aspB (COSY_0396); histidinol-phosphate aminotransferase: hisC.
* L-Arogenate <=> L-Phenylalanine. L-Arogenate <=> L-Phenylalanine + H2O + CO2 (R00691, EC 4.2.1.51). Catalysed by chorismate mutase / prephenate dehydratase: pheA.
* L-Glutamate + L-Cysteine => gamma-L-Glutamyl-L-cysteine. ATP + L-Glutamate + L-Cysteine <=> ADP + Orthophosphate + gamma-L-Glutamyl-L-cysteine (R00894, EC 6.3.2.2). Catalysed by glutamate---cysteine ligase: gshA (COSY_0917).
* trans,trans-Farnesyl diphosphate <=> di-trans,poly-cis-Undecaprenyl diphosphate. trans,trans-Farnesyl diphosphate + 8 Isopentenyl diphosphate <=> di-trans,poly-cis-Undecaprenyl diphosphate + 8 Diphosphate (R06447, EC 2.5.1.31). Catalysed by undecaprenyl diphosphate synthase: uppS (COSY_0027).
* trans,trans-Farnesyl diphosphate <=> all-trans-Octaprenyl diphosphate. trans,trans-Farnesyl diphosphate + 5 Isopentenyl diphosphate <=> all-trans-Octaprenyl diphosphate + 5 Diphosphate (R09248, EC 2.5.1.90). Catalysed by octaprenyl-diphosphate synthase: ispB (COSY_0337).
* S-Farnesyl protein <=> Protein C-terminal S-farnesyl-L-cysteine. S-Farnesyl protein + H2O <=> Protein C-terminal S-farnesyl-L-cysteine + Peptide (R09845, EC 3.4.24.84). Catalysed by STE24 endopeptidase: COSY_0541.
* Acyl-carrier protein + Malonyl-CoA <=> Malonyl-[acyl-carrier protein]. Malonyl-CoA + Acyl-carrier protein <=> CoA + Malonyl-[acyl-carrier protein] (R01626, EC 2.3.1.39). Catalysed by [acyl-carrier-protein] S-malonyltransferase: fabD (COSY_0823).
* Acetyl-CoA <=> Malonyl-CoA. ATP + Acetyl-CoA + HCO3- <=> ADP + Orthophosphate + Malonyl-CoA (R00742, EC 6.4.1.2). Catalysed by acetyl-CoA carboxylase, biotin carboxylase subunit: accC (COSY_0959); acetyl-CoA carboxylase carboxyl transferase subunit alpha: accA (COSY_0127); acetyl-CoA carboxylase carboxyl transferase subunit beta: accD (COSY_0926); acetyl-CoA carboxylase biotin carboxyl carrier protein: accB (COSY_0958).
* Malonyl-CoA <=> Dodecanoyl-[acyl-carrier protein]. Malonyl-CoA + Acetyl-CoA <=> Dodecanoyl-[acyl-carrier protein] (R11671). Catalysed by 3-oxoacyl-[acyl-carrier protein] reductase: fabG (COSY_0822); enoyl-[acyl-carrier protein] reductase I: fabI (COSY_0600); [acyl-carrier-protein] S-malonyltransferase: fabD.
* L-Aspartate <=> Oxaloacetate. L-Aspartate + 2-Oxoglutarate <=> Oxaloacetate + L-Glutamate (R00355, EC 2.6.1.1). Catalysed by aspartate aminotransferase: aspB.
* Pyruvate <=> Phosphoenolpyruvate. ATP + Pyruvate <=> ADP + Phosphoenolpyruvate (R00200, EC 2.7.1.40). Catalysed by pyruvate kinase: COSY_0073.
* Pyruvate <=> Acetyl-CoA. Pyruvate + CoA + NAD+ <=> Acetyl-CoA + CO2 + NADH + H+ (R00209, EC 1.2.1.104). Catalysed by pyruvate dehydrogenase E1 component: aceE (COSY_0425); dihydrolipoyl dehydrogenase: lpdA; pyruvate dehydrogenase E2 component (dihydrolipoyllysine-residue acetyltransferase): aceF (COSY_0863).
* L-Tyrosine <=> 3-(4-Hydroxyphenyl)pyruvate. L-Tyrosine + 2-Oxoglutarate <=> 3-(4-Hydroxyphenyl)pyruvate + L-Glutamate (R00734, EC 2.6.1.1, 2.6.1.9). Catalysed by aspartate aminotransferase: aspB; histidinol-phosphate aminotransferase: hisC.
* Dimethylallyl diphosphate <=> tRNA containing 6-isopentenyladenosine. Dimethylallyl diphosphate + tRNA adenine <=> Diphosphate + tRNA containing 6-isopentenyladenosine (R01122, EC 2.5.1.75). Catalysed by tRNA dimethylallyltransferase: miaA (COSY_0703).
* Dimethylallyl diphosphate <=> 1-Hydroxy-2-methyl-2-butenyl 4-diphosphate. Dimethylallyl diphosphate + 2 Oxidized ferredoxin + H2O <=> 1-Hydroxy-2-methyl-2-butenyl 4-diphosphate + 2 Reduced ferredoxin + 2 H+ (R08210, EC 1.17.7.4). Catalysed by 4-hydroxy-3-methylbut-2-en-1-yl diphosphate reductase: lytB.
* 2-Oxoglutarate <=> Succinyl-CoA. 2-Oxoglutarate + CoA + NAD+ <=> Succinyl-CoA + CO2 + NADH + H+ (R08549, EC 1.2.1.105). Catalysed by dihydrolipoyl dehydrogenase: lpdA.
* L-Glutamate <=> 2-Oxoglutarate. 2 L-Glutamate + NADP+ <=> L-Glutamine + 2-Oxoglutarate + NADPH + H+ (R00114, EC 1.4.1.13). Catalysed by glutamate synthase (NADPH) large chain: gltB (COSY_0919); glutamate synthase (NADPH) small chain: gltD (COSY_0796).
* L-Glutamate <=> L-Glutamyl 5-phosphate. ATP + L-Glutamate <=> ADP + L-Glutamyl 5-phosphate (R00239, EC 2.7.2.11). Catalysed by glutamate 5-kinase: proB (COSY_0382).
* L-Glutamate <=> N-Acetyl-L-glutamate. Acetyl-CoA + L-Glutamate <=> CoA + N-Acetyl-L-glutamate (R00259, EC 2.3.1.1). Catalysed by amino-acid N-acetyltransferase: COSY_0484; glutamate N-acetyltransferase / amino-acid N-acetyltransferase: argJ (COSY_0655).
* N-Acetyl-L-glutamate <=> N-Acetyl-L-glutamate 5-phosphate. ATP + N-Acetyl-L-glutamate <=> ADP + N-Acetyl-L-glutamate 5-phosphate (R02649, EC 2.7.2.8). Catalysed by acetylglutamate kinase: argB (COSY_0223).
* Uroporphyrinogen I <=> Coproporphyrinogen I. Uroporphyrinogen I <=> Coproporphyrinogen I + 4 CO2 (R04972, EC 4.1.1.37). Catalysed by uroporphyrinogen decarboxylase: hemE.
* Heme <=> Heme O. Heme + H2O + trans,trans-Farnesyl diphosphate <=> Heme O + Diphosphate (R07411, EC 2.5.1.141). Catalysed by heme o synthase: cyoE (COSY_0030).
* Heme O <=> Heme A. Heme O + H2O + 2 Acceptor <=> Heme A + 2 Reduced acceptor (R07412, EC 1.17.99.9). Catalysed by heme a synthase: COSY_0032.
* 3-Phospho-D-glycerate <=> 3-Phospho-D-glyceroyl phosphate. ATP + 3-Phospho-D-glycerate <=> ADP + 3-Phospho-D-glyceroyl phosphate (R01512, EC 2.7.2.3). Catalysed by phosphoglycerate kinase: pgk (COSY_0072).
* 3-Phospho-D-glycerate <=> 3-Phosphonooxypyruvate. 3-Phospho-D-glycerate + NAD+ <=> 3-Phosphonooxypyruvate + NADH + H+ (R01513, EC 1.1.1.95). Catalysed by D-3-phosphoglycerate dehydrogenase / 2-oxoglutarate reductase: serA (COSY_0580).
* L-Serine <=> Pyruvate. L-Serine <=> Pyruvate + Ammonia (R00220, EC 4.3.1.19). Catalysed by threonine dehydratase: COSY_0391.
* L-Serine <=> O-Phospho-L-serine. O-Phospho-L-serine + H2O <=> L-Serine + Orthophosphate (R00582, EC 3.1.3.3). Catalysed by phosphoserine phosphatase: serB (COSY_0257).
* O-Phospho-L-serine <=> 3-Phosphonooxypyruvate. O-Phospho-L-serine + 2-Oxoglutarate <=> 3-Phosphonooxypyruvate + L-Glutamate (R04173, EC 2.6.1.52). Catalysed by phosphoserine aminotransferase: serC (COSY_0581).
* L-Homocysteine <=> L-Methionine. 5-Methyltetrahydrofolate + L-Homocysteine <=> Tetrahydrofolate + L-Methionine (R00946, EC 2.1.1.13). Catalysed by 5-methyltetrahydrofolate--homocysteine methyltransferase: metH (COSY_0466).
* 2-(2'-Methylthio)ethylmalic acid <=> 3-(2'-Methylthio)ethylmalic acid (R08620, EC 4.2.1.170). Catalysed by 3-isopropylmalate/(R)-2-methylmalate dehydratase large subunit: leuC.
* 2-Oxo-5-methylthiopentanoic acid <=> Homomethionine. 2-Oxo-5-methylthiopentanoic acid + L-Amino acid <=> Homomethionine + 2-Oxo acid (R08622, EC 2.6.1.-). Catalysed by branched-chain amino acid aminotransferase: ilvE.
* 2-Phospho-D-glycerate <=> Phosphoenolpyruvate. 2-Phospho-D-glycerate <=> Phosphoenolpyruvate + H2O (R00658, EC 4.2.1.11). Catalysed by enolase 1/2/3: eno (COSY_0332).
* 2-Phospho-D-glycerate <=> 3-Phospho-D-glycerate (R01518, EC 5.4.2.12). Catalysed by 2,3-bisphosphoglycerate-independent phosphoglycerate mutase: gpm (COSY_0969).
* Ammonia <=> L-Glutamine. L-Glutamine + H2O <=> L-Glutamate + Ammonia (R00256, EC 6.3.5.5). Catalysed by carbamoyl-phosphate synthase large subunit: carB; carbamoyl-phosphate synthase small subunit: carA.
* L-Proline <=> (S)-1-Pyrroline-5-carboxylate. L-Proline + NAD+ <=> (S)-1-Pyrroline-5-carboxylate + NADH + H+ (R01248, EC 1.5.1.2). Catalysed by pyrroline-5-carboxylate reductase: proC (COSY_0121).
* L-Proline <=> (S)-1-Pyrroline-5-carboxylate. L-Proline + NADP+ <=> (S)-1-Pyrroline-5-carboxylate + NADPH + H+ (R01251, EC 1.5.1.2). Catalysed by pyrroline-5-carboxylate reductase: proC.
* CDP-diacylglycerol <=> Phosphatidylserine. CDP-diacylglycerol + L-Serine <=> CMP + Phosphatidylserine (R01800, EC 2.7.8.8). Catalysed by CDP-diacylglycerol---serine O-phosphatidyltransferase: pssA (COSY_0414).
* Phosphatidylserine <=> Phosphatidylethanolamine. Phosphatidylserine <=> Phosphatidylethanolamine + CO2 (R02055, EC 4.1.1.65). Catalysed by phosphatidylserine decarboxylase: psd (COSY_0330).
* Phosphatidate <=> CDP-diacylglycerol. CTP + Phosphatidate <=> Diphosphate + CDP-diacylglycerol (R01799, EC 2.7.7.41). Catalysed by phosphatidate cytidylyltransferase: cdsA (COSY_0026).
* Phosphatidate <=> 1-Acyl-sn-glycerol 3-phosphate. Phosphatidate + CoA <=> 1-Acyl-sn-glycerol 3-phosphate + Acyl-CoA (R02241, EC 2.3.1.51). Catalysed by 1-acyl-sn-glycerol-3-phosphate acyltransferase: plsC (COSY_0450).
* ADP <=> ATP. ATP + NDP <=> ADP + Nucleoside triphosphate (R00331, EC 2.7.4.6). Catalysed by nucleoside-diphosphate kinase: ndk (COSY_0355).
* L-Glutamate 5-semialdehyde <=> L-Glutamyl 5-phosphate. L-Glutamate 5-semialdehyde + Orthophosphate + NADP+ <=> L-Glutamyl 5-phosphate + NADPH + H+ (R03313, EC 1.2.1.41). Catalysed by glutamate-5-semialdehyde dehydrogenase: proA (COSY_0135).
* N-Acetyl-L-glutamate 5-semialdehyde <=> N-Acetyl-L-glutamate 5-phosphate. N-Acetyl-L-glutamate 5-semialdehyde + Orthophosphate + NADP+ <=> N-Acetyl-L-glutamate 5-phosphate + NADPH + H+ (R03443, EC 1.2.1.38). Catalysed by N-acetyl-gamma-glutamyl-phosphate reductase: argC (COSY_0960).
* sn-Glycerol 3-phosphate <=> Glycerone phosphate. sn-Glycerol 3-phosphate + NAD+ <=> Glycerone phosphate + NADH + H+ (R00842, EC 1.1.1.94). Catalysed by glycerol-3-phosphate dehydrogenase (NAD(P)+): gpsA (COSY_0840).
* sn-Glycerol 3-phosphate <=> Glycerone phosphate. sn-Glycerol 3-phosphate + NADP+ <=> Glycerone phosphate + NADPH + H+ (R00844, EC 1.1.1.94). Catalysed by glycerol-3-phosphate dehydrogenase (NAD(P)+): gpsA.
* sn-Glycerol 3-phosphate <=> 1-Acyl-sn-glycerol 3-phosphate. Acyl phosphate + sn-Glycerol 3-phosphate <=> 1-Acyl-sn-glycerol 3-phosphate + Orthophosphate (R12241, EC 2.3.1.275). Catalysed by acyl phosphate:glycerol-3-phosphate acyltransferase: COSY_0858.
* D-Ribulose 5-phosphate <=> D-Xylulose 5-phosphate (R01529, EC 5.1.3.1). Catalysed by ribulose-phosphate 3-epimerase: rpe (COSY_0970).
* 2-Polyprenyl-6-methoxy-1,4-benzoquinone <=> 2-Polyprenyl-3-methyl-6-methoxy-1,4-benzoquinone. 2-Polyprenyl-6-methoxy-1,4-benzoquinone + S-Adenosyl-L-methionine <=> 2-Polyprenyl-3-methyl-6-methoxy-1,4-benzoquinone + S-Adenosyl-L-homocysteine (R08774). Catalysed by demethylmenaquinone methyltransferase / 2-methoxy-6-polyprenyl-1,4-benzoquinol methylase: ubiE.
* D-Fructose 6-phosphate <=> D-Fructose 1,6-bisphosphate. ATP + D-Fructose 6-phosphate <=> ADP + D-Fructose 1,6-bisphosphate (R00756, EC 2.7.1.11). Catalysed by ATP-dependent phosphofructokinase / diphosphate-dependent phosphofructokinase: pfkA (COSY_0098).
* D-Fructose 1,6-bisphosphate <=> Glycerone phosphate + D-Glyceraldehyde 3-phosphate (R01068, EC 4.1.2.13). Catalysed by fructose-bisphosphate aldolase, class II: fbaA (COSY_0074).
* D-Glyceraldehyde 3-phosphate <=> Glycerone phosphate (R01015, EC 5.3.1.1). Catalysed by triosephosphate isomerase (TIM): tpiA (COSY_0977).
* D-Glyceraldehyde 3-phosphate <=> 3-Phospho-D-glyceroyl phosphate. D-Glyceraldehyde 3-phosphate + Orthophosphate + NAD+ <=> 3-Phospho-D-glyceroyl phosphate + NADH + H+ (R01061, EC 1.2.1.12). Catalysed by glyceraldehyde 3-phosphate dehydrogenase (phosphorylating): gapA (COSY_0071).
* D-Glyceraldehyde 3-phosphate + D-Fructose 6-phosphate <=> D-Erythrose 4-phosphate + D-Xylulose 5-phosphate. D-Fructose 6-phosphate + D-Glyceraldehyde 3-phosphate <=> D-Erythrose 4-phosphate + D-Xylulose 5-phosphate (R01067, EC 2.2.1.1). Catalysed by transketolase: tktA (COSY_0070).
* D-Glyceraldehyde 3-phosphate + Sedoheptulose 7-phosphate <=> D-Xylulose 5-phosphate + D-Ribose 5-phosphate. Sedoheptulose 7-phosphate + D-Glyceraldehyde 3-phosphate <=> D-Ribose 5-phosphate + D-Xylulose 5-phosphate (R01641, EC 2.2.1.1). Catalysed by transketolase: tktA.
* D-Ribose 5-phosphate <=> 5-Phospho-alpha-D-ribose 1-diphosphate. ATP + D-Ribose 5-phosphate <=> AMP + 5-Phospho-alpha-D-ribose 1-diphosphate (R01049, EC 2.7.6.1). Catalysed by ribose-phosphate pyrophosphokinase: prsA (COSY_0113).
* D-Ribose 5-phosphate <=> D-Ribulose 5-phosphate (R01056, EC 5.3.1.6). Catalysed by ribose 5-phosphate isomerase A: rpiA (COSY_0220).
* D-Fructose 6-phosphate <=> D-Fructose 1,6-bisphosphate. Diphosphate + D-Fructose 6-phosphate <=> Orthophosphate + D-Fructose 1,6-bisphosphate (R00764, EC 2.7.1.90). Catalysed by ATP-dependent phosphofructokinase / diphosphate-dependent phosphofructokinase: pfkA.
* 2-Oxoadipate <=> Glutaryl-CoA. 2-Oxoadipate + CoA + NAD+ <=> Glutaryl-CoA + CO2 + NADH + H+ (R01933, EC 1.2.1.-). Catalysed by dihydrolipoyl dehydrogenase: lpdA.
* Indole <=> L-Tryptophan. L-Serine + Indole <=> L-Tryptophan + H2O (R00674, EC 4.2.1.20). Catalysed by tryptophan synthase alpha chain: trpA; tryptophan synthase beta chain: trpB.
* Prephenate <=> 3-(4-Hydroxyphenyl)pyruvate. Prephenate + NAD+ <=> 3-(4-Hydroxyphenyl)pyruvate + CO2 + NADH + H+ (R01728, EC 1.3.1.12). Catalysed by prephenate dehydrogenase: COSY_0577.
* Isocitrate <=> Oxalosuccinate. Isocitrate + NADP+ <=> Oxalosuccinate + NADPH + H+ (R01899, EC 1.1.1.42). Catalysed by isocitrate dehydrogenase: icd (COSY_0392).
* Oxalosuccinate <=> 2-Oxoglutarate. Oxalosuccinate <=> 2-Oxoglutarate + CO2 (R00268, EC 1.1.1.42). Catalysed by isocitrate dehydrogenase: icd.
* (S)-Malate <=> Fumarate. (S)-Malate <=> Fumarate + H2O (R01082, EC 4.2.1.2). Catalysed by fumarate hydratase, class I: fumB (COSY_0719).
* D-Glucose 1-phosphate <=> alpha-D-Glucose 6-phosphate (R00959, EC 5.4.2.2). Catalysed by phosphomannomutase / phosphoglucomutase: COSY_0423.
* alpha-D-Glucose 6-phosphate <=> beta-D-Glucose 6-phosphate (R02739, EC 5.3.1.9). Catalysed by glucose-6-phosphate isomerase: pgi (COSY_0810).
* alpha-D-Glucose 6-phosphate <=> beta-D-Fructose 6-phosphate (R02740, EC 5.3.1.9). Catalysed by glucose-6-phosphate isomerase: pgi.
* alpha-D-Glucose 6-phosphate <=> D-Fructose 6-phosphate (R13199, EC 5.3.1.9). Catalysed by glucose-6-phosphate isomerase: pgi.
* D-Glucose 1-phosphate <=> D-Glucose 6-phosphate (R08639, EC 5.4.2.2). Catalysed by phosphomannomutase / phosphoglucomutase: COSY_0423.
* D-Glucose 6-phosphate <=> D-Fructose 6-phosphate (R00771, EC 5.3.1.9). Catalysed by glucose-6-phosphate isomerase: pgi.
* 1D-myo-Inositol 3-phosphate <=> myo-Inositol. 1D-myo-Inositol 3-phosphate + H2O <=> myo-Inositol + Orthophosphate (R01187, EC 3.1.3.25). Catalysed by myo-inositol-1(or 4)-monophosphatase: suhB (COSY_0452).
* L-Homoserine <=> O-Succinyl-L-homoserine. Succinyl-CoA + L-Homoserine <=> CoA + O-Succinyl-L-homoserine (R01777, EC 2.3.1.46). Catalysed by homoserine O-succinyltransferase/O-acetyltransferase: metA (COSY_0017).
* Succinate <=> Succinyl-CoA. ATP + Succinate + CoA <=> ADP + Orthophosphate + Succinyl-CoA (R00405, EC 6.2.1.5). Catalysed by succinyl-CoA synthetase alpha subunit: sucD (COSY_0149); succinyl-CoA synthetase beta subunit: sucC (COSY_0150).
* L-Threonine <=> 2-Oxobutanoate. L-Threonine <=> 2-Oxobutanoate + Ammonia (R00996, EC 4.3.1.19). Catalysed by threonine dehydratase: COSY_0391.
* Fe-coproporphyrin III <=> Coproporphyrin III. Fe-coproporphyrin III + 2 H+ <=> Coproporphyrin III + Fe2+ (R11329, EC 4.99.1.9). Catalysed by protoporphyrin/coproporphyrin ferrochelatase: hemH.
* Aminofructose 6-phosphate <=> Iminoerythrose 4-phosphate. Aminofructose 6-phosphate + D-Ribose 5-phosphate <=> Iminoerythrose 4-phosphate + Sedoheptulose 7-phosphate (R06590, EC 2.2.1.1). Catalysed by transketolase: tktA.
* AMP <=> ADP. ATP + AMP <=> 2 ADP (R00127, EC 2.7.4.3). Catalysed by adenylate kinase: adk (COSY_0097).
* IMP <=> 1-(5'-Phosphoribosyl)-5-formamido-4-imidazolecarboxamide. IMP + H2O <=> 1-(5'-Phosphoribosyl)-5-formamido-4-imidazolecarboxamide (R01127, EC 3.5.4.10). Catalysed by phosphoribosylaminoimidazolecarboxamide formyltransferase / IMP cyclohydrolase: purH (COSY_0869).
* IMP <=> Xanthosine 5'-phosphate. IMP + NAD+ + H2O <=> Xanthosine 5'-phosphate + NADH + H+ (R01130, EC 1.1.1.205). Catalysed by IMP dehydrogenase: guaB (COSY_0427).
* Xanthosine 5'-phosphate <=> Xanthosine. Xanthosine 5'-phosphate + H2O <=> Xanthosine + Orthophosphate (R02719, EC 3.1.3.5). Catalysed by 5'-nucleotidase: COSY_0615; 5'/3'-nucleotidase: surE (COSY_0817).
* L-Asparagine <=> L-Aspartate. L-Asparagine + H2O <=> L-Aspartate + Ammonia (R00485, EC 3.5.1.1). Catalysed by L-asparaginase: COSY_0226.
* Sulfate <=> Adenylyl sulfate. ATP + Sulfate <=> Diphosphate + Adenylyl sulfate (R00529, EC 2.7.7.4). Catalysed by sulfate adenylyltransferase: sat (COSY_0089).
* L-Asparagine <=> L-Aspartate. ATP + L-Aspartate + L-Glutamine + H2O <=> AMP + Diphosphate + L-Asparagine + L-Glutamate (R00578, EC 6.3.5.4). Catalysed by asparagine synthase (glutamine-hydrolysing): asnB (COSY_0351).
* 5-Phosphoribosylamine <=> 5-Phospho-alpha-D-ribose 1-diphosphate. 5-Phosphoribosylamine + Diphosphate + L-Glutamate <=> L-Glutamine + 5-Phospho-alpha-D-ribose 1-diphosphate + H2O (R01072, EC 2.4.2.14). Catalysed by amidophosphoribosyltransferase: purF (COSY_0897).
* L-Leucine <=> 4-Methyl-2-oxopentanoate. L-Leucine + 2-Oxoglutarate <=> 4-Methyl-2-oxopentanoate + L-Glutamate (R01090, EC 2.6.1.42). Catalysed by branched-chain amino acid aminotransferase: ilvE.
* Apo-[acyl-carrier protein] <=> Acyl-carrier protein. CoA + Apo-[acyl-carrier protein] <=> Adenosine 3',5'-bisphosphate + Acyl-carrier protein (R01625, EC 2.7.8.7). Catalysed by holo-[acyl-carrier protein] synthase: acpS (COSY_0563).
* N-Acetylornithine <=> N-Acetyl-L-glutamate 5-semialdehyde. N-Acetylornithine + 2-Oxoglutarate <=> N-Acetyl-L-glutamate 5-semialdehyde + L-Glutamate (R02283, EC 2.6.1.11). Catalysed by acetylornithine/N-succinyldiaminopimelate aminotransferase: argD (COSY_0419).
* 5-Phosphoribosylamine <=> 5'-Phosphoribosylglycinamide. ATP + 5-Phosphoribosylamine + Glycine <=> ADP + Orthophosphate + 5'-Phosphoribosylglycinamide (R04144, EC 6.3.4.13). Catalysed by phosphoribosylamine---glycine ligase: purD (COSY_0062).
* 5'-Phosphoribosylglycinamide <=> 5'-Phosphoribosyl-N-formylglycinamide. 10-Formyltetrahydrofolate + 5'-Phosphoribosylglycinamide <=> Tetrahydrofolate + 5'-Phosphoribosyl-N-formylglycinamide (R04325, EC 2.1.2.2). Catalysed by phosphoribosylglycinamide formyltransferase 1: purN (COSY_0249).
* 5'-Phosphoribosyl-N-formylglycinamide <=> 2-(Formamido)-N1-(5'-phosphoribosyl)acetamidine. ATP + 5'-Phosphoribosyl-N-formylglycinamide + L-Glutamine + H2O <=> ADP + Orthophosphate + 2-(Formamido)-N1-(5'-phosphoribosyl)acetamidine + L-Glutamate (R04463, EC 6.3.5.3). Catalysed by phosphoribosylformylglycinamidine synthase: purL (COSY_0364).
* 2-(Formamido)-N1-(5'-phosphoribosyl)acetamidine <=> Aminoimidazole ribotide. ATP + 2-(Formamido)-N1-(5'-phosphoribosyl)acetamidine <=> ADP + Orthophosphate + Aminoimidazole ribotide (R04208, EC 6.3.3.1). Catalysed by phosphoribosylformylglycinamidine cyclo-ligase: purM (COSY_0250).
* Aminoimidazole ribotide <=> 5-Carboxyamino-1-(5-phospho-D-ribosyl)imidazole. ATP + Aminoimidazole ribotide + HCO3- <=> ADP + Orthophosphate + 5-Carboxyamino-1-(5-phospho-D-ribosyl)imidazole (R07404, EC 6.3.4.18). Catalysed by 5-(carboxyamino)imidazole ribonucleotide synthase: purK (COSY_0763).
* 5-Carboxyamino-1-(5-phospho-D-ribosyl)imidazole <=> 1-(5-Phospho-D-ribosyl)-5-amino-4-imidazolecarboxylate (R07405, EC 5.4.99.18). Catalysed by 5-(carboxyamino)imidazole ribonucleotide mutase: purE (COSY_0762).
* 1-(5-Phospho-D-ribosyl)-5-amino-4-imidazolecarboxylate <=> 1-(5'-Phosphoribosyl)-5-amino-4-(N-succinocarboxamide)-imidazole. ATP + 1-(5-Phospho-D-ribosyl)-5-amino-4-imidazolecarboxylate + L-Aspartate <=> ADP + Orthophosphate + 1-(5'-Phosphoribosyl)-5-amino-4-(N-succinocarboxamide)-imidazole (R04591, EC 6.3.2.6). Catalysed by phosphoribosylaminoimidazole-succinocarboxamide synthase: purC (COSY_0022).
* 1-(5'-Phosphoribosyl)-5-amino-4-(N-succinocarboxamide)-imidazole <=> 1-(5'-Phosphoribosyl)-5-amino-4-imidazolecarboxamide. 1-(5'-Phosphoribosyl)-5-amino-4-(N-succinocarboxamide)-imidazole <=> Fumarate + 1-(5'-Phosphoribosyl)-5-amino-4-imidazolecarboxamide (R04559, EC 4.3.2.2). Catalysed by adenylosuccinate lyase: purB (COSY_0886).
* 1-(5'-Phosphoribosyl)-5-amino-4-imidazolecarboxamide <=> 1-(5'-Phosphoribosyl)-5-formamido-4-imidazolecarboxamide. 10-Formyltetrahydrofolate + 1-(5'-Phosphoribosyl)-5-amino-4-imidazolecarboxamide <=> Tetrahydrofolate + 1-(5'-Phosphoribosyl)-5-formamido-4-imidazolecarboxamide (R04560, EC 2.1.2.3). Catalysed by phosphoribosylaminoimidazolecarboxamide formyltransferase / IMP cyclohydrolase: purH.
* 2-Octaprenyl-6-methoxy-1,4-benzoquinone <=> 2-Octaprenyl-3-methyl-6-methoxy-1,4-benzoquinone. 2-Octaprenyl-6-methoxy-1,4-benzoquinone + S-Adenosyl-L-methionine <=> 2-Octaprenyl-3-methyl-6-methoxy-1,4-benzoquinone + S-Adenosyl-L-homocysteine (R04990). Catalysed by demethylmenaquinone methyltransferase / 2-methoxy-6-polyprenyl-1,4-benzoquinol methylase: ubiE.
* 2-Octaprenyl-3-methyl-5-hydroxy-6-methoxy-1,4-benzoquinone <=> Ubiquinone-8. 2-Octaprenyl-3-methyl-5-hydroxy-6-methoxy-1,4-benzoquinone + S-Adenosyl-L-methionine <=> Ubiquinone-8 + S-Adenosyl-L-homocysteine (R05614, EC 2.1.1.64). Catalysed by 2-polyprenyl-6-hydroxyphenyl methylase / 3-demethylubiquinone-9 3-methyltransferase: ubiG.
* UDP-glucose <=> D-Glucose 1-phosphate. UTP + D-Glucose 1-phosphate <=> Diphosphate + UDP-glucose (R00289, EC 2.7.7.9). Catalysed by UTP--glucose-1-phosphate uridylyltransferase: galU (COSY_0811).
* Enzyme N6-(dihydrolipoyl)lysine + NAD+ <=> Enzyme N6-(lipoyl)lysine + NADH + H+ (R07618, EC 1.8.1.4). Catalysed by dihydrolipoyl dehydrogenase: lpdA.

[Other genes on the map]
* plsX (COSY_0447): fatty acid/phospholipid synthesis protein PlsX [K03621; EC 2.3.1.274]

[Modules complete in this genome]
* Valine/isoleucine biosynthesis, pyruvate => valine / 2-oxobutanoate => isoleucine (M00019)
* Shikimate pathway, phosphoenolpyruvate + erythrose-4P => chorismate (M00022)
* Tryptophan biosynthesis, chorismate => tryptophan (M00023)
* Histidine biosynthesis, PRPP => histidine (M00026)
* Heme biosynthesis, plants and bacteria, glutamate => heme (M00121)
* Leucine biosynthesis, 2-oxoisovalerate => 2-oxoisocaproate (M00432)
* Siroheme biosynthesis, glutamyl-tRNA => siroheme (M00846)

[Related pathways]
* Glycolysis / Gluconeogenesis; Citrate cycle (TCA cycle); Pentose phosphate pathway; Mycolic acid biosynthesis; Ubiquinone and other terpenoid-quinone biosynthesis; Arginine biosynthesis; Purine metabolism; Alanine, aspartate and glutamate metabolism; Glycine, serine and threonine metabolism; Monobactam biosynthesis; Cysteine and methionine metabolism; Valine, leucine and isoleucine degradation; Valine, leucine and isoleucine biosynthesis; Lysine biosynthesis; Carbapenem biosynthesis; Histidine metabolism; Phenylalanine, tyrosine and tryptophan biosynthesis; Novobiocin biosynthesis; Cyanoamino acid metabolism; Starch and sucrose metabolism; Streptomycin biosynthesis; Glycerophospholipid metabolism; Glyoxylate and dicarboxylate metabolism; Butanoate metabolism; Riboflavin metabolism; Pantothenate and CoA biosynthesis; Porphyrin metabolism; Terpenoid backbone biosynthesis; Biosynthesis of various plant secondary metabolites
